A KEGG organism pathway
Organism: Brachyspira pilosicoli P43/6/78 (Prokaryotes > Bacteria > Spirochaetota > Brachyspira)
Projected from a reference pathway through KEGG orthologs, so not all of it need apply to this organism.
Only part of this genome's gene assignments is listed here.

Reactions:
- Acetyl-CoA <=> Acetoacetyl-CoA. 2 Acetyl-CoA <=> CoA + Acetoacetyl-CoA (R00238, EC 2.3.1.9). Catalysed by acetyl-CoA C-acetyltransferase: BPP43_07555, BPP43_11975.
- Acetone <=> Propan-2-ol. Acetone + NADPH + H+ <=> Propan-2-ol + NADP+ (R01550, EC 1.1.1.80). Catalysed by isopropanol dehydrogenase (NADP+): BPP43_08500.
- Propan-2-ol <=> Acetone. Propan-2-ol + NAD+ <=> Acetone + NADH + H+ (R10703, EC 1.1.1.-). Catalysed by alcohol dehydrogenase: BPP43_04980.
- Pyruvate => (S)-2-Acetolactate. (S)-2-Acetolactate + CO2 <=> 2 Pyruvate (R00226, EC 2.2.1.6). Catalysed by acetolactate synthase I/II/III large subunit: BPP43_02125, BPP43_08440; acetolactate synthase I/III small subunit: BPP43_02130.
- Pyruvate => Acetyl-CoA. 2 Reduced ferredoxin + Acetyl-CoA + CO2 + 2 H+ <=> 2 Oxidized ferredoxin + Pyruvate + CoA (R01196, EC 1.2.7.1, 1.2.7.11). Catalysed by pyruvate ferredoxin oxidoreductase alpha subunit: BPP43_10400; pyruvate ferredoxin oxidoreductase gamma subunit: BPP43_10395; 2-oxoglutarate/2-oxoacid ferredoxin oxidoreductase subunit alpha: BPP43_07680; 2-oxoglutarate/2-oxoacid ferredoxin oxidoreductase subunit beta: BPP43_07675.
- Butanal => Butanoyl-CoA. Butanal + CoA + NAD+ <=> Butanoyl-CoA + NADH + H+ (R01172, EC 1.2.1.10). Catalysed by acetaldehyde dehydrogenase / alcohol dehydrogenase: BPP43_06865.
- Butanoyl-CoA => Crotonoyl-CoA. Butanoyl-CoA + FAD <=> FADH2 + Crotonoyl-CoA (R01175, EC 1.3.8.1). Catalysed by butyryl-CoA dehydrogenase: BPP43_09860.
- Crotonoyl-CoA => Butanoyl-CoA. Butanoyl-CoA + NAD+ <=> Crotonoyl-CoA + NADH + H+ (R01171, EC 1.3.1.44). Catalysed by enoyl-[acyl-carrier protein] reductase / trans-2-enoyl-CoA reductase (NAD+): BPP43_10940.
- Crotonoyl-CoA <=> (S)-3-Hydroxybutanoyl-CoA. (S)-3-Hydroxybutanoyl-CoA <=> Crotonoyl-CoA + H2O (R03026, EC 4.2.1.150). Catalysed by short-chain-enoyl-CoA hydratase: BPP43_11630.
- (S)-3-Hydroxybutanoyl-CoA <=> Acetoacetyl-CoA. (S)-3-Hydroxybutanoyl-CoA + NADP+ <=> Acetoacetyl-CoA + NADPH + H+ (R01976, EC 1.1.1.157). Catalysed by 3-hydroxybutyryl-CoA dehydrogenase: BPP43_11635.
- Glutaconyl-1-CoA => Crotonoyl-CoA. Glutaconyl-1-CoA <=> Crotonoyl-CoA + CO2 (R03028, EC 1.3.8.6, 7.2.4.5). Catalysed by carboxybiotin decarboxylase: BPP43_02870, BPP43_10120; glutaconyl-CoA/methylmalonyl-CoA decarboxylase subunit delta: BPP43_10110.

This pathway is Butanoate metabolism - Brachyspira pilosicoli P43/6/78.
KEGG pathway bpip00650
Class: Metabolism > Carbohydrate metabolism
